Fermentations: Mixed acid in Staphylococcus aureus subsp. aureus Mu50
Subsystem of Staphylococcus aureus subsp. aureus Mu50 SEED model (ModelSEED/ProjectNotebooks), a genome-scale metabolic model of Staphylococcus aureus subsp. aureus Mu50. It holds 3 reactions and 4 genes.

- ATP + Acetate + H+ ⇌ ADP + Acetylphosphate in the cytosol. ATP:acetate phosphotransferase (EC 2.7.2.1), encoded by peg.1711.
- NAD + Ethanol ⇌ NADH + H+ + Acetaldehyde in the cytosol. Ethanol:NAD+ oxidoreductase (EC 1.1.1.1), encoded by peg.148 or peg.2370 or peg.605.
- NAD + CoA + Acetaldehyde ⇌ NADH + Acetyl-CoA + H+ in the cytosol. acetaldehyde:NAD+ oxidoreductase (CoA-acetylating) (EC 1.2.1.10), encoded by peg.148.